EMBL GEMs Corynebacterium jeddahense JCB: genome-scale metabolic model of Corynebacterium jeddahense JCB
Built automatically with CarveMe from the RefSeq genome (Machado et al. 2018, PMID 30192979).

The model has 1103 reactions, 847 metabolites and 490 genes. Metabolites by compartment: cytosol 602, periplasm 136, extracellular space 109.
The model file names no subsystems; reactions are grouped by the subsystem or pathway that their identifiers have in BiGG, VMH, KEGG or MetaCyc, so a group may be only a fragment of its pathway.

Subsystems (reactions, genes):
- Exchange and demand reactions: 109, 0
- Cofactor and Prosthetic Group Biosynthesis: 97, 79
- Transport, Inner Membrane: 94, 38
- Transport: 66, 47
- Glycerophospholipid metabolism: 60, 9
- Nucleotide Salvage Pathway: 59, 35
- Alternate Carbon Metabolism: 46, 29
- Cell Envelope Biosynthesis: 44, 28
- Membrane Lipid Metabolism: 41, 2
- Inorganic Ion Transport and Metabolism: 34, 11
- Transport, Outer Membrane Porin: 33, 0
- Transport, extracellular: 32, 18
- Arginine and proline metabolism: 22, 17
- Glycolysis / Gluconeogenesis: 22, 27
- Purine and Pyrimidine Biosynthesis: 20, 19
- Tyrosine, Tryptophan, and Phenylalanine Metabolism: 20, 16
- Methionine Metabolism: 15, 12
- Valine, leucine, and isoleucine metabolism: 14, 10
- Histidine metabolism: 13, 8
- Folate Metabolism: 13, 10
- Threonine and Lysine Metabolism: 12, 13
- Citric Acid Cycle: 11, 11
- Murein Recycling: 11, 4
- Transport, Outer Membrane: 10, 0
- Glycine and Serine Metabolism: 10, 9
- Murein Biosynthesis: 10, 6
- Oxidative Phosphorylation: 9, 18
- Membrane Metabolism: 9, 1
- Reactions with no subsystem: 8, 5
- Pentose phosphate pathway: 8, 7
- 4 hydroxyphenylacetate catabolism: 7, 2
- Pyruvate metabolism: 7, 6
- Cysteine Metabolism: 7, 10
- Alanine and Aspartate Metabolism: 6, 8
- Methylglyoxal Metabolism: 5, 4
- Polyprenyl Metabolism: 4, 1
- Nitrogen metabolism: 4, 2
- Aromatic Compounds Degradation, B Ketoadipate pathway: 4, 1
- Lipopolysaccharide Biosynthesis / Recycling: 4, 0
- Vitamins and Cofactor Biosynthesis: 3, 3
- TCA cycle: 3, 3
- Redox Metabolism: 3, 2
- Sulfur metabolism: 3, 2
- Purine metabolism: 3, 1
- Fatty acid activation: 3, 4
- Fatty Acid Metabolism: 3, 0
- Galactose metabolism: 3, 1
- Glyoxylate Metabolism: 3, 2
- Anaplerotic Reactions: 3, 5
- Lipids: 2, 0
- Nucleotide Metabolism: 2, 1
- Nucleotides: 2, 2
- Aromatic Compound degradation: 2, 0
- Butanoate metabolism: 2, 2
- Glycerolipid metabolism: 2, 2
- Folate biosynthesis: 2, 1
- Riboflavin metabolism: 2, 2
- Carbohydrates and related molecules: 2, 0
- Glutamate metabolism: 2, 3
- Putative Transporters: 2, 1
- Amino acids and related molecules: 2, 1
- Sugar Metabolism: 2, 1
- NAD Metabolism: 2, 1
- Biomass and maintenance functions: 2, 3
- Amino Acid Metabolism: 2, 3
- Gluconeogenesis: 2, 1
- Respiration: 2, 1
- Cofactor Metabolism: 2, 2
- 1 2 Propanediol Catabolism: 1, 0
- Urea cycle and metabolism of amino groups: 1, 1
- Aminosugars metabolism: 1, 1
- Carbohydrate Metabolism: 1, 1
- Thiamine metabolism: 1, 1
- Coenzymes and prosthetic groups: 1, 1
- IMP Biosynthesis: 1, 3
- Ubiquinone Biosynthesis: 1, 1
- Transport, ABC system: 1, 0
- Alternate Carbon and Nitrogen source, Amines and Polyamines Metabolism: 1, 0
- Pyrimidine metabolism: 1, 1
- UTP/CTP de novo Synthesis: 1, 1
- Fatty Acid Degradation: 1, 3
- Fatty acid synthesis: 1, 0
- Glycine, serine and threonine metabolism: 1, 1
- One carbon pool by folate: 1, 1
- Glyoxylate and dicarboxylate metabolism: 1, 1
- Glutathione metabolism: 1, 0
- Tyrosine metabolism: 1, 1
- Glycine, serine, alanine, and threonine metabolism: 1, 1
- Energy Metabolism: 1, 0
- Central Metabolism: 1, 0
- Channel-type facilitator: 1, 3
- Fructose and mannose metabolism: 1, 1
- Nicotinate and nicotinamide metabolism: 1, 1
- Nitrite metabolism: 1, 1
- Photorespiration/Glyoxylate Degredation: 1, 0
- Propanoate metabolism: 1, 0
- CoA Biosynthesis: 1, 1
- Alanine, aspartate and glutamate metabolism: 1, 0
- Oxidoreduction of electron transfer metabolites: 1, 1
- Lipopolysaccharide biosynthesis: 1, 1
- Cofactor and Prosthetic Group Metabolism: 1, 3
- Tryptophan metabolism: 1, 1
- Aminosugar metabolism: 1, 1

Biomass reaction Biomass reaction: 0.000215957 10-Formyltetrahydrofolate + 0.497466 L-Alanine + 0.000215957 S-Adenosyl-L-methionine + 0.286451 L-Arginine + 0.233442 L-Asparagine + 0.233442 L-Aspartate + 52.4155 ATP + 0.00504062 Calcium + 0.00504062 Chloride + 0.000557809 Coenzyme A + 9.68419e-05 Co2+ + 0.129292 CTP + 0.000686609 Cu2+ + 0.0886878 L-Cysteine + 0.0253397 DATP + 0.0261638 DCTP + 0.0261638 DGTP + 0.0253397 DTTP + 0.000215957 Flavin adenine dinucleotide oxidized + 0.00650293 Fe2+ + 0.00756142 Fe3+ + 0.254849 L-Glutamine + 0.254849 L-Glutamate + 0.59329 Glycine + 0.208303 GTP + 47.0666 H2O + 0.0917461 L-Histidine + 0.281354 L-Isoleucine + 0.189029 Potassium + 0.436303 L-Leucine + 0.332324 L-Lysine + 0.148832 L-Methionine + 0.00840103 Magnesium + 0.000215957 5,10-Methylenetetrahydrofolate + 0.000669178 Mn2+ + 9.68419e-05 Menaquinol 8 + 0.00177318 Nicotinamide adenine dinucleotide + 0.000432883 Nicotinamide adenine dinucleotide phosphate + 0.179414 L-Phenylalanine + 0.214074 L-Proline + 0.000215957 Pyridoxal 5'-phosphate + 0.000215957 Riboflavin + 0.208977 L-Serine + 0.004201 Sulfate + 0.000215957 5,6,7,8-Tetrahydrofolate + 0.000215957 Thiamine diphosphate + 0.245675 L-Threonine + 0.0550478 L-Tryptophan + 0.133541 L-Tyrosine + 0.0968419 Undecaprenyl-diphospho-N-acetylmuramoyl-(N-acetylglucosamine)-L-ala-D-glu-meso-2,6-diaminopimeloyl-D-ala-D-ala + 0.139553 UTP + 0.409798 L-Valine + 0.000330231 Zinc => 52.2462 ADP + 52.2462 H+ + 52.242 Phosphate + 0.749462 Diphosphate